GDP-D-rhamnose biosynthesis in Enterobacter hormaechei
Subsystem of Enterobacter-Hormaechei (paromita98/RECONSTRUCTION-OF-GENOME-SCALE-METABOLIC-MODEL), a genome-scale metabolic model of Enterobacter hormaechei. It holds 3 reactions and 1 gene.

1. GDP-mannose 4,6-hydro-lyase (GDP-4-dehydro-6-deoxy-D-mannose-forming) (rxn00642_c0), EC 4.2.1.47
   GDP-mannose -> H2O + GDP-4-dehydro-D-rhamnose  (cytosol)
   Genes: NZ_CP035385_1_3100239_3099121

2. GDP-6-deoxy-D-mannose:NAD+ 4-oxidoreductase (rxn02438_c0), EC 1.1.1.281, 1.1.1.187
   NAD + GDP-D-rhamnose <-> H+ + NADH + GDP-4-dehydro-D-rhamnose  (cytosol)

3. GDP-6-deoxy-D-mannose:NADP+ 4-oxidoreductase (rxn02440_c0), EC 1.1.1.281, 1.1.1.187
   NADP + GDP-D-rhamnose <-> H+ + NADPH + GDP-4-dehydro-D-rhamnose  (cytosol)